AGORA2 Helicobacter pylori Cuz20: Flavonoid, isoflavonoid, and polyphenol metabolism
Organism: Helicobacter pylori Cuz20
13 reactions and 8 genes.
Reactions are grouped by the subsystem they have in other AGORA2 strains.

- gamma-Coniceine + NADPH <-> Coniine + NADP+ in the cytoplasm. Gamma-Coniceine reductase, encoded by WP_001169329.1.
- Caffeoyl-CoA + Pelargonidin 3,5-di-beta-D-glucoside <-> CoA + H+ + Pelargonidin 3-glucoside 5-caffeoylglucoside in the cytoplasm. hydroxycinnamoyl-CoA:anthocyanidin 3,5-diglucoside 5-O-glucoside-6-O-hydroxycinnamoyltransferase, encoded by HPCU_RS03525.
- Caffeoyl-CoA + Delphinidin 3,5-diglucoside <-> CoA + Delphinidin 3-glucoside 5-caffoyl-glucoside + H+ in the cytoplasm. hydroxycinnamoyl-CoA:anthocyanidin 3,5-diglucoside 5-O-glucoside-6-O-hydroxycinnamoyltransferase, encoded by HPCU_RS03525.
- 4-coumaroyl-CoA(4-) + Pelargonidin 3,5-di-beta-D-glucoside <-> Pelargonidin 3-O-beta-D-glucoside 5-O-(6-coumaroyl-beta-D-glucoside) + CoA in the cytoplasm. hydroxycinnamoyl-CoA:anthocyanidin 3,5-diglucoside 5-O-glucoside-6-O-hydroxycinnamoyltransferase, encoded by HPCU_RS03525.
- 4-coumaroyl-CoA(4-) + Delphinidin 3,5-diglucoside <-> Delphinidin 3-O-beta-D-glucoside 5-O-(6-coumaroyl-beta-D-glucoside) + CoA in the cytoplasm. hydroxycinnamoyl-CoA:anthocyanidin 3,5-diglucoside 5-O-glucoside-6-O-hydroxycinnamoyltransferase, encoded by HPCU_RS03525.
- Caffeoyl-CoA + Cyanin <-> Cyanidin 3-glucoside 5-caffeoylglucoside + CoA + H+ in the cytoplasm. hydroxycinnamoyl-CoA:anthocyanidin 3,5-diglucoside 5-O-glucoside-6-O-hydroxycinnamoyltransferase, encoded by HPCU_RS03525.
- 4-coumaroyl-CoA(4-) + Cyanin <-> Cyanidin 3-O-beta-D-glucoside 5-O-(6-coumaroyl-beta-D-glucoside) + CoA in the cytoplasm. hydroxycinnamoyl-CoA:anthocyanidin 3,5-diglucoside 5-O-glucoside-6-O-hydroxycinnamoyltransferase, encoded by HPCU_RS03525.
- anthranilate + Malonyl-CoA <-> CoA + N-Malonylanthranilate in the cytoplasm. Malonyl-CoA:anthranilate N-malonyltransferase, encoded by HPCU_RS03275.
- 16-Methoxy-2,3-dihydro-3-hydroxytabersonine + S-Adenosyl-L-methionine <-> S-Adenosyl-L-homocysteine + Deacetoxyvindoline + H+ in the cytoplasm. S-adenosyl-L-methionine:16-methoxy-2,3-dihydro-3-hydroxytabersonine N-methyltransferase, encoded by WP_000062661.1 or HPCU_RS02215.
- S-Adenosyl-L-methionine + Apigenin <-> Acacetin + S-Adenosyl-L-homocysteine + H+ in the cytoplasm. S-Adenosyl-L-methionine:5,7,4-trihydroxyflavone 4-O-methyltransferase, encoded by HPCU_RS05130.
- NAD+ + (R)-Mandelate <-> Benzoylformate + H+ + NADH in the cytoplasm. (R)-mandelate:NAD+ 2-oxidoreductase, encoded by HPCU_RS05915 or WP_000860919.1.
- H2O + NAD+ + (R)-(+)-Citronellal <-> Citronellate + 2 H+ + NADH in the cytoplasm. (R)-(+)-Citronellal:NAD+ Oxidoreductase, encoded by HPCU_RS05915 or WP_000860919.1.
- H2O + NAD+ + (S)-3,7-Dimethyloct-6-enal <-> Citronellate + 2 H+ + NADH in the cytoplasm. (S)-(-)-Citronellal:NAD+ Oxidoreductase, encoded by WP_000860919.1 or HPCU_RS05915.